Ubiquinone and other terpenoid-quinone biosynthesis in Staphylococcus aureus subsp aureus IS 99
Subsystem of AGORA2 Staphylococcus aureus subsp aureus IS 99, a genome-scale metabolic model of Staphylococcus aureus subsp aureus IS 99, version 2.01. It holds 24 reactions and 14 genes.

reaction | equation | compartment | EC | gene rule | PMID
HBZOPT: Hydroxybenzoate octaprenyltransferase | 4-hydroxybenzoate + all-trans-Octaprenyl diphosphate → 3-Octaprenyl-4-hydroxybenzoate + Diphosphate | cytosol | 2.5.1.39 | - | -
OPHBDC: Octaprenyl-hydroxybenzoate decarboxylase | 3-Octaprenyl-4-hydroxybenzoate + H+ → 2-Octaprenylphenol + CO2 | cytosol | 4.1.1.- | - | -
OPHHX3: 2-Octaprenylphenol hydroxylase (anaerobic) | 2-Octaprenylphenol + 2 ATP + 3 H2O + NAD+ → 2-Octaprenyl-6-hydroxyphenol + 2 ADP + 3 H+ + NADH + 2 phosphate | cytosol | - | - | -
OHPHM: 2-octaprenyl-6-hydroxyphenol methylase | 2-Octaprenyl-6-hydroxyphenol + S-Adenosyl-L-methionine → 2-Octaprenyl-6-methoxyphenol + S-Adenosyl-L-homocysteine + H+ | cytosol | 2.1.1.222, 2.1.1.64 | - | -
OMPHHX3: 2-octaprenyl-6-methoxyphenol hydroxylase (anaerobic) | 2-Octaprenyl-6-methoxyphenol + 2 ATP + 3 H2O + NAD+ → 2-Octaprenyl-6-methoxy-1,4-benzoquinol + 2 ADP + 3 H+ + NADH + 2 phosphate | cytosol | 1.14.13.- | - | -
OMBZLM: 2-Octaprenyl-6-methoxy-benzoquinol methylase | 2-Octaprenyl-6-methoxy-1,4-benzoquinol + S-Adenosyl-L-methionine → 2-Octaprenyl-3-methyl-6-methoxy- 1,4-benzoquinol + S-Adenosyl-L-homocysteine + H+ | cytosol | 2.1.1.201 | - | -
OMMBLHX3: 2-Octaprenyl-3-methyl-6-methoxy-1,4-benzoquinol hydroxylase (anaerobic) | 2-Octaprenyl-3-methyl-6-methoxy- 1,4-benzoquinol + 2 ATP + 3 H2O + NAD+ → 2-Octaprenyl-3-methyl-5-hydroxy-6-methoxy-1,4-benzoquinol + 2 ADP + 3 H+ + NADH + 2 phosphate | cytosol | 1.14.13.- | - | -
DMQMT: 3-Dimethylubiquinonol 3-methyltransferase | 2-Octaprenyl-3-methyl-5-hydroxy-6-methoxy-1,4-benzoquinol + S-Adenosyl-L-methionine → S-Adenosyl-L-homocysteine + H+ + Ubiquinol-8 | cytosol | 2.1.1.64 | - | -
AMMQT72: S-adenosylmethione,2-demthylmenaquinone methyltransferase (menaquinone 7) | S-Adenosyl-L-homocysteine + Menaquinol 7 + NADP+ → 2-Demethylmenaquinone 7 + S-Adenosyl-L-methionine + NADPH | cytosol | - | - | -
DHNAOT7: 1,4-dihydroxy-2-naphthoate polyprenyltransferase | 2-Demethylmenaquinone 7 + CO2 + NADH + Diphosphate → 1,4-Dihydroxy-2-naphthoate + all-trans-Heptaprenyl diphosphate + NAD+ | cytosol | 2.5.1.74 | - | -
DHNAOT: 1,4-dihydroxy-2-naphthoate octaprenyltransferase | 1,4-Dihydroxy-2-naphthoate + all-trans-Octaprenyl diphosphate → 2-Demethylmenaquinone 8 + CO2 + H+ + Diphosphate | cytosol | - | 904780.3.2278.peg | -
AMMQT8r: S-adenosylmethione:2-demthylmenaquinone methyltransferase (menaquinone 8) | 2-Demethylmenaquinone 8 + S-Adenosyl-L-methionine ⇌ S-Adenosyl-L-homocysteine + H+ + Menaquinone 8 | cytosol | - | 904780.3.515.peg or 904780.3.975.peg | -
DHNAOT4: 1,4-dihydroxy-2-naphthoate octaprenyltransferase | 1,4-Dihydroxy-2-naphthoate + H+ + all-trans-Octaprenyl diphosphate → 2-Demethylmenaquinol 8 + CO2 + Diphosphate | cytosol | 2.5.1.74 | - | -
AMMQLT8: S-adenosylmethione:2-demthylmenaquinole methyltransferase (menaquinone 8) | 2-Demethylmenaquinol 8 + S-Adenosyl-L-methionine → S-Adenosyl-L-homocysteine + H+ + Menaquinol 8 | cytosol | 2.1.1.163 | - | -
2S6HCC: 2 succinyl 6 hydroxy 2 4 cyclohexadiene 1 carboxylate synthase | 2-Oxoglutarate + H+ + Isochorismate ⇌ 2-Succinyl-6-hydroxy-2,4-cyclohexadiene-1-carboxylate + CO2 + Pyruvate | cytosol | 4.2.99.20, 2.2.1.9 | - | -
SUCBZS: O-succinylbenzoate-CoA synthase | 2-Succinyl-6-hydroxy-2,4-cyclohexadiene-1-carboxylate → H2O + o-Succinylbenzoate | cytosol | 4.2.1.- | 904780.3.736.peg | -
SUCBZL: o-succinylbenzoate-CoA ligase | ATP + CoA + o-Succinylbenzoate → AMP + Diphosphate + O-Succinylbenzoyl-CoA | cytosol | 6.2.1.26 | 904780.3.737.peg or 904780.3.738.peg | -
DHNAS: 1,4-dihydroxy-2-naphthoyl-CoA synthase | H+ + O-Succinylbenzoyl-CoA → 1,4-Dihydroxy-2-naphthoyl-CoA + H2O | cytosol | - | IS99_RS16065 | -
NCOAH: 1,4-dihydroxy-2-naphthoyl-CoA hydrolase | 1,4-Dihydroxy-2-naphthoyl-CoA + H2O → CoA + 1,4-Dihydroxy-2-naphthoate + H+ | cytosol | - | 904780.3.1947.peg | -
NPHS: naphthoate synthase | O-Succinylbenzoyl-CoA → CoA + 1,4-Dihydroxy-2-naphthoate | cytosol | 4.1.3.36 | 904780.3.2273.peg | -
4HPL: 4-hydroxybenzoate:pyruvate ligase, reversible | 4-hydroxybenzoate + Pyruvate ⇌ chorismate | cytosol | - | - | -
ICHORS: isochorismate synthase | chorismate ⇌ Isochorismate | cytosol | 5.4.99.6 | 904780.3.2277.peg | -
SEPHCHS: 2-succinyl-5-enolpyruvyl-6-hydroxy-3-cyclohexene-1-carboxylic-acid synthase | 2-Oxoglutarate + H+ + Isochorismate → 2-Succinyl-5-enolpyruvyl-6-hydroxy-3-cyclohexene-1-carboxylate + CO2 | cytosol | 2.2.1.9 | 904780.3.2275.peg or 904780.3.2276.peg | -
SHCHCS3: 2-succinyl-6-hydroxy-2,4-cyclohexadiene-1-carboxylate synthase | 2-Succinyl-5-enolpyruvyl-6-hydroxy-3-cyclohexene-1-carboxylate → 2-Succinyl-6-hydroxy-2,4-cyclohexadiene-1-carboxylate + Pyruvate | cytosol | 4.2.99.20 | 904780.3.2274.peg or 904780.3.2556.peg | -